A KEGG organism pathway
Organism: Lachnospiraceae bacterium JLR.KK008 (Prokaryotes > Bacteria > Clostridia > unclassified Lachnospiraceae)
Projected from a reference pathway through KEGG orthologs, so not all of it need apply to this organism.
Only part of this genome's gene assignments is listed here.

[Reaction sequence 1 (genes listed for only part of it)]
1) D-Glucose 1-phosphate => UDP-glucose. Reaction R00289.
2) UDP-glucose => Amylose. Reaction R00292.
3) From the substrate of step 1: D-Glucose 1-phosphate => ADP-glucose. ATP + D-Glucose 1-phosphate <=> Diphosphate + ADP-glucose (R00948, EC 2.7.7.27). Catalysed by glucose-1-phosphate adenylyltransferase: V1224_00680.
4) ADP-glucose => Amylose. ADP-glucose + Amylose <=> ADP + Amylose (R02421, EC 2.4.1.21). Catalysed by starch synthase: glgA (V1224_10110).
5) Amylose <=> Starch (R02110, EC 2.4.1.18). Catalysed by 1,4-alpha-glucan branching enzyme: glgB (V1224_08965), glgB (V1224_15430).

[Further reactions]
* Starch => D-Glucose 1-phosphate. Starch + Orthophosphate <=> Amylose + D-Glucose 1-phosphate (R02111, EC 2.4.1.1). Catalysed by glycogen phosphorylase: V1224_00925; 4-alpha-glucanotransferase: malQ (V1224_03490), malQ (V1224_07180).
* D-Glucose 6-phosphate <=> D-Fructose 6-phosphate (R00771, EC 5.3.1.9). Catalysed by glucose-6-phosphate isomerase: V1224_15320.
* Cellobiose => 6-Phospho-beta-D-glucosyl-(1,4)-D-glucose. Protein N(pi)-phospho-L-histidine + Cellobiose <=> Protein histidine + 6-Phospho-beta-D-glucosyl-(1,4)-D-glucose (R11172, EC 2.7.1.205). Catalysed by cellobiose PTS system EIIC component: V1224_02720.
* Maltose => D-Glucose + Amylose. Amylose + n D-Glucose <=> n Maltose (R05196, EC 2.4.1.25). Catalysed by 4-alpha-glucanotransferase: malQ.

Name of this pathway: Starch and sucrose metabolism - Lachnospiraceae bacterium JLR.KK008
KEGG pathway lbp00500
Class: Metabolism > Carbohydrate metabolism

[Modules complete in this genome]
* Glycogen biosynthesis, glucose-1P => glycogen/starch (M00854)
